Pathway: Bacterial secretion system - Escherichia coli O18:K1:H7 IHE3034 (ExPEC)
KEGG pathway eih03070
Organism: Escherichia coli O18:K1:H7 IHE3034 (ExPEC) (Prokaryotes > Bacteria > Enterobacteria > Escherichia)
Genes are placed on KEGG's reference pathway by orthology. The organism may not use every step.
Class: Environmental Information Processing > Membrane transport

Genes:
  tolC (ECOK1_3463): outer membrane protein TolC [K12340]
  gspD (ECOK1_3743): general secretion pathway protein D [K02453]
  gspD (ECOK1_3381): general secretion pathway protein D [K02453]
  gspC (ECOK1_3742): general secretion pathway protein C [K02452]
  gspC (ECOK1_3382): general secretion pathway protein C [K02452]
  gspF (ECOK1_3745): general secretion pathway protein F [K02455]
  gspF (ECOK1_3379): general secretion pathway protein F [K02455]
  gspG (ECOK1_3746): general secretion pathway protein G [K02456]
  gspG (ECOK1_3378): general secretion pathway protein G [K02456]
  gspH (ECOK1_3747): general secretion pathway protein H [K02457]
  gspH (ECOK1_3377): general secretion pathway protein H [K02457]
  gspI (ECOK1_3748): general secretion pathway protein I [K02458]
  gspI (ECOK1_3376): general secretion pathway protein I [K02458]
  gspJ (ECOK1_3749): general secretion pathway protein J [K02459]
  gspJ (ECOK1_3375): general secretion pathway protein J [K02459]
  gspK (ECOK1_3750): General secretion pathway protein K [K02460]
  gspK (ECOK1_3374): general secretion pathway protein K [K02460]
  gspL (ECOK1_3751): general secretion pathway protein L [K02461]
  gspL (ECOK1_3373): general secretion pathway protein L [K02461]
  ECOK1_3752: general secretion pathway protein M [K02462]
  gspM (ECOK1_3372): general secretion pathway protein M [K02462]
  gspE (ECOK1_3744): general secretory pathway protein E [K02454; EC 7.4.2.8]
  gspE (ECOK1_3380): general secretory pathway protein E [K02454; EC 7.4.2.8]
  gspO (ECOK1_3753): type 4 prepilin peptidase [K02464; EC 3.4.23.43, 2.1.1.-]
  secD (ECOK1_0388): protein-export membrane protein SecD [K03072]
  secF (ECOK1_0389): protein-export membrane protein SecF [K03074]
  secE (ECOK1_4457): preprotein translocase subunit secE [K03073]
  secG (ECOK1_3596): preprotein translocase, SecG subunit [K03075]
  secY (ECOK1_3718): preprotein translocase, SecY subunit [K03076]
  yajC (ECOK1_0387): preprotein translocase, YajC subunit [K03210]
  ECOK1_4154: inner membrane protein OxaA [K03217]
  secA (ECOK1_0099): preprotein translocase, SecA subunit [K03070; EC 7.4.2.8]
  secM (ECOK1_0098): secretion monitor protein [K13301]
  ftsY (ECOK1_3893): cell division protein FtsY [K03110]
  secB (ECOK1_4053): protein-export chaperone SecB [K03071]
  ffh (ECOK1_2955): signal recognition particle protein [K03106; EC 3.6.5.4]
  tatA (ECOK1_4307): twin arginine-targeting protein translocase TatA [K03116]
  tatB (ECOK1_4308): twin arginine-targeting protein translocase TatB [K03117]
  tatC (ECOK1_4309): twin arginine-targeting protein translocase TatC [K03118]
  ECOK1_0637: twin arginine-targeting protein translocase, TatA/E family [K03425]
  ECOK1_3200: type VI secretion system Vgr family protein [K11904]
  ECOK1_1618: type VI secretion system Vgr family protein [K11904]
  ECOK1_0237: type VI secretion system Vgr family protein [K11904]
  ECOK1_0236: conserved hypothetical protein [K11903]
  ECOK1_3198: conserved hypothetical protein [K11903]
  ECOK1_0229: type VI secretion lipoprotein, VC_A0113 family [K11906]
  ECOK1_3212: type VI secretion lipoprotein, VC_A0113 family [K11906]
  ECOK1_0223: conserved hypothetical protein [K11891]
  ECOK1_3204: conserved hypothetical protein [K11891]
  ECOK1_0227: conserved hypothetical protein [K11892]
  ECOK1_3196: type IV/VI secretion system protein, DotU family [K11892]
  clpB (ECOK1_0226): ATP-dependent chaperone protein ClpB [K11907]
  ECOK1_3199: ClpA/ClpB family protein [K11907]
